Sesquiterpenoid and triterpenoid biosynthesis - Oryza sativa japonica (Japanese rice) (RAPDB)
KEGG pathway dosa00909
Organism: Oryza sativa japonica (Japanese rice) (RAPDB) (Eukaryotes > Plants > Monocots > Grass family)
The steps and any description are KEGG's general ones. This genome's genes are matched to them by orthology.
Class: Metabolism > Metabolism of terpenoids and polyketides

Sesquiterpenoids (C15 terpenoids) are a group of terpenoids consisting of three isoprene units. They are derive from farnesyl diphosphate (FPP) and can be cyclized to produce various skeletal structures. Sesquiterpenoid biosynthesis begins with the loss of diphosphate from FPP under the action of sesquiterpene synthesis enzymes, generating an allylic cation that is highly susceptible to intramolecular attacks. Cyclization of the farnesyl cation may take place onto either of the remaining double bonds with the result that 6-, 10-, or 11-membered rings may be formed. Many sesquiterpenoids have been isolated from plants, fungi, marine organisms, and Streptomyces species. This map shows a few examples of acyclic and cyclic sesquiterpenoids.

[Reactions]
* trans,trans-Farnesyl diphosphate => Presqualene diphosphate. 2 trans,trans-Farnesyl diphosphate <=> Diphosphate + Presqualene diphosphate (R00702, EC 2.5.1.21). Catalysed by farnesyl-diphosphate farnesyltransferase: Os03g0805100, Os07g0200700.
* Presqualene diphosphate => Squalene. Presqualene diphosphate + NADPH + H+ <=> Diphosphate + Squalene + NADP+ (R02872, EC 2.5.1.21). Catalysed by farnesyl-diphosphate farnesyltransferase: Os03g0805100, Os07g0200700.
* Squalene => (S)-2,3-Epoxysqualene. Squalene + Oxygen + [Reduced NADPH---hemoprotein reductase] <=> (S)-2,3-Epoxysqualene + [Oxidized NADPH---hemoprotein reductase] + H2O (R02874, EC 1.14.14.17). Catalysed by squalene monooxygenase: Os03g0231700, Os03g0231800.
* (S)-2,3-Epoxysqualene <=> Parkeol (R09907, EC 5.4.99.47). Catalysed by parkeol synthase: Os11g0189600.
* (S)-2,3-Epoxysqualene <=> Achilleol B (R09908, EC 5.4.99.48). Catalysed by achilleol B synthase: Os02g0140200, Os02g0140400, Os11g0285000, Os11g0286800, Os11g0562100.
* (2E,6E)-Farnesol => 2-trans,6-trans-Farnesal. (2E,6E)-Farnesol + NAD+ <=> 2-trans,6-trans-Farnesal + NADH + H+ (R10412, EC 1.1.1.354). Catalysed by NAD+-dependent farnesol dehydrogenase: Os03g0184550.
